# Naphthalene degradation - Bacillus thuringiensis Bt407
KEGG pathway btg00626
Organism: Bacillus thuringiensis Bt407 (Prokaryotes > Bacteria > Bacilli > Bacillus)
The steps and any description are KEGG's general ones. This genome's genes are matched to them by orthology.
Class: Metabolism > Xenobiotics biodegradation and metabolism

Reactions:
* 1-Hydroxymethylnaphthalene => 1-Naphthaldehyde. 1-Hydroxymethylnaphthalene + NAD+ <=> 1-Naphthaldehyde + NADH + H+ (R06917, EC 1.1.1.1). Catalysed by acetaldehyde dehydrogenase / alcohol dehydrogenase: adhE (BTB_c45110); alcohol dehydrogenase, propanol-preferring: adh2 (BTB_c22960).
* (2-Naphthyl)methanol => 2-Naphthaldehyde. (2-Naphthyl)methanol + NAD+ <=> 2-Naphthaldehyde + NADH + H+ (R06927, EC 1.1.1.1). Catalysed by acetaldehyde dehydrogenase / alcohol dehydrogenase: adhE; alcohol dehydrogenase, propanol-preferring: adh2.
